Cardiolipin Biosynthesis CL(i-12:0/i-19:0/i-16:0/i-22:0) (SMP0053520, PW054428)

Organism: Homo sapiens
Category: Disease

Description:
Cardiolipin (CL) is an important component of the inner mitochondrial membrane where it constitutes about 20% of the total lipid composition. It is essential for the optimal function of numerous enzymes that are involved in mitochondrial energy metabolism. (Wikipedia) Cardiolipin biosynthesis occurs mainly in the mitochondria, but there also exists an alternative synthesis route for CDP-diacylglycerol that takes place in the endoplasmic reticulum. This second route may supplement this pathway. All membrane-localized enzymes are coloured dark green in the image. First, dihydroxyacetone phosphate (or glycerone phosphate) from glycolysis is used by the cytosolic enzyme glycerol-3-phosphate dehydrogenase [NAD(+)] to synthesize sn-glycerol 3-phosphate. Second, the mitochondrial outer membrane enzyme glycerol-3-phosphate acyltransferase esterifies an acyl-group to the sn-1 position of sn-glycerol 3-phosphate to form 1-acyl-sn-glycerol 3-phosphate (lysophosphatidic acid or LPA). Third, the enzyme 1-acyl-sn-glycerol-3-phosphate acyltransferase converts LPA into phosphatidic acid (PA or 1,2-diacyl-sn-glycerol 3-phosphate) by esterifying an acyl-group to the sn-2 position of the glycerol backbone. PA is then transferred to the inner mitochondrial membrane to continue cardiolipin synthesis. Fourth, magnesium-dependent phosphatidate cytidylyltransferase catalyzes the conversion of PA into CDP-diacylglycerol. Fifth, CDP-diacylglycerol--glycerol-3-phosphate 3-phosphatidyltransferase synthesizes phosphatidylglycerophosphate (PGP). Sixth, phosphatidylglycerophosphatase and protein-tyrosine phosphatase dephosphorylates PGP to form phosphatidylglycerol (PG). Last, cardiolipin synthase catalyzes the synthesis of cardiolipin by transferring a phosphatidyl group from a second CDP-diacylglycerol to PG. It requires a divalent metal cation cofactor. Newly synthesized cardiolipins undergo remodeling, a process carried out by the enzyme tafazzin. A mutated tafazzin gene disrupts this post-synthetic remodeling and causes Barth syndrome (BTHS), an X-linked human disease (PMID: 16973164). BTHS patients seem to lack acyl specificity and consequently, many potential cardiolipin species can exist (PMID: 16226238).

Proteins:
Phosphatidate cytidylyltransferase 2 (CDS2, O95674); Cardiolipin synthase (CRLS1, Q9UJA2); CDP-diacylglycerol--glycerol-3-phosphate 3-phosphatidyltransferase, mitochondrial (PGS1, Q32NB8); Glycerol-3-phosphate acyltransferase 1, mitochondrial (GPAM, Q9HCL2); Glycerol-3-phosphate dehydrogenase [NAD(+)], cytoplasmic (GPD1, P21695); Phosphatidylglycerophosphatase and protein-tyrosine phosphatase 1 (PTPMT1, Q8WUK0); 1-acyl-sn-glycerol-3-phosphate acyltransferase epsilon (AGPAT5, Q9NUQ2)

Metabolites:
CDP-DG(i-12:0/i-19:0); CDP-DG(i-16:0/i-22:0); CL(i-12:0/i-19:0/i-16:0/i-22:0); Coenzyme A; Cytidine monophosphate; Cytidine triphosphate; Dihydroxyacetone phosphate; Glycerol 3-phosphate; Hydrogen Ion; Isododecanoyl-CoA; Isononadecanoyl-CoA; LPA(i-12:0/0:0); NAD; NADH; PA(i-12:0/i-19:0); PG(i-12:0/i-19:0); PGP(i-12:0/i-19:0); Phosphate; Pyrophosphate; Water

Reactions:
1. NADH + Dihydroxyacetone phosphate + Hydrogen Ion => NAD + Glycerol 3-phosphate; enzyme: Glycerol-3-phosphate dehydrogenase [NAD(+)], cytoplasmic (GPD1)
2. Isododecanoyl-CoA + Glycerol 3-phosphate => Coenzyme A + LPA(i-12:0/0:0); enzyme: Glycerol-3-phosphate acyltransferase 1, mitochondrial (GPAM)
3. LPA(i-12:0/0:0) + Isononadecanoyl-CoA => Coenzyme A + PA(i-12:0/i-19:0); enzyme: 1-acyl-sn-glycerol-3-phosphate acyltransferase epsilon (AGPAT5)
4. Cytidine triphosphate + PA(i-12:0/i-19:0) => CDP-DG(i-12:0/i-19:0) + Pyrophosphate; enzyme: Phosphatidate cytidylyltransferase 2 (CDS2); EC 2.7.7.41
5. CDP-DG(i-12:0/i-19:0) + Glycerol 3-phosphate => Cytidine monophosphate + PGP(i-12:0/i-19:0); enzyme: CDP-diacylglycerol--glycerol-3-phosphate 3-phosphatidyltransferase, mitochondrial (PGS1); EC 2.7.8.5
6. Water + PGP(i-12:0/i-19:0) => PG(i-12:0/i-19:0) + Phosphate; enzyme: Phosphatidylglycerophosphatase and protein-tyrosine phosphatase 1 (PTPMT1)
7. CDP-DG(i-16:0/i-22:0) + PG(i-12:0/i-19:0) => Cytidine monophosphate + CL(i-12:0/i-19:0/i-16:0/i-22:0); enzyme: Cardiolipin synthase (CRLS1)

Linked pathways:
Glycolysis via Dihydroxyacetone phosphate

References:
PMID 16678169, PMID 21173190, PMID 22409430, PMID 18238778, PMID 16460752, PMID 24549054, PMID 7772607, PMID 14702039, PMID 17974005